# Cardiolipin Biosynthesis CL(20:4(5Z,8Z,11Z,14Z)/22:6(4Z,7Z,10Z,13Z,16Z,19Z)/18:2(9Z,12Z)/20:5(5Z,8Z,11Z,14Z,17Z)) (SMP0343814)

Organism: Mus musculus
Category: Metabolite Pathway / Metabolic

## Description
Cardiolipin (CL) is an important component of the inner mitochondrial membrane where it constitutes about 20% of the total lipid composition. It is essential for the optimal function of numerous enzymes that are involved in mitochondrial energy metabolism (Wikipedia). Cardiolipin biosynthesis occurs mainly in the mitochondria, but there also exists an alternative synthesis route for CDP-diacylglycerol that takes place in the endoplasmic reticulum. This second route may supplement this pathway. All membrane-localized enzymes are coloured dark green in the image. First, dihydroxyacetone phosphate (or glycerone phosphate) from glycolysis is used by the cytosolic enzyme glycerol-3-phosphate dehydrogenase [NAD(+)] to synthesize sn-glycerol 3-phosphate. Second, the mitochondrial outer membrane enzyme glycerol-3-phosphate acyltransferase esterifies an acyl-group to the sn-1 position of sn-glycerol 3-phosphate to form 1-acyl-sn-glycerol 3-phosphate (lysophosphatidic acid or LPA). Third, the enzyme 1-acyl-sn-glycerol-3-phosphate acyltransferase converts LPA into phosphatidic acid (PA or 1,2-diacyl-sn-glycerol 3-phosphate) by esterifying an acyl-group to the sn-2 position of the glycerol backbone. PA is then transferred to the inner mitochondrial membrane to continue cardiolipin synthesis. Fourth, magnesium-dependent phosphatidate cytidylyltransferase catalyzes the conversion of PA into CDP-diacylglycerol. Fifth, CDP-diacylglycerol--glycerol-3-phosphate 3-phosphatidyltransferase synthesizes phosphatidylglycerophosphate (PGP). Sixth, phosphatidylglycerophosphatase and protein-tyrosine phosphatase dephosphorylates PGP to form phosphatidylglycerol (PG). Last, cardiolipin synthase catalyzes the synthesis of cardiolipin by transferring a phosphatidyl group from a second CDP-diacylglycerol to PG. It requires a divalent metal cation cofactor.

## Reactions among these elements
1. Dihydroxyacetone phosphate + NADH => Glycerol 3-phosphate + NAD; catalysed by Glycerol-3-phosphate dehydrogenase [NAD(+)], cytoplasmic (Gpd1)
2. Arachidonyl-CoA + Glycerol 3-phosphate => Coenzyme A + LysoPA(20:4(5Z,8Z,11Z,14Z)/0:0); catalysed by Glycerol-3-phosphate acyltransferase (Gpam)
3. LysoPA(20:4(5Z,8Z,11Z,14Z)/0:0) + Docosahexaenoyl-CoA => PA(20:4(5Z,8Z,11Z,14Z)/22:6(4Z,7Z,10Z,13Z,16Z,19Z)) + Coenzyme A; catalysed by 1-Acyl-sn-glycerol-3-phosphate acyltransferase epsilon (Agpat5)
4. Cytidine triphosphate + PA(20:4(5Z,8Z,11Z,14Z)/22:6(4Z,7Z,10Z,13Z,16Z,19Z)) => Pyrophosphate + CDP-DG(20:4(5Z,8Z,11Z,14Z)/22:6(4Z,7Z,10Z,13Z,16Z,19Z)); catalysed by Phosphatidate cytidylyltransferase 2 (Cds2)
5. CDP-DG(20:4(5Z,8Z,11Z,14Z)/22:6(4Z,7Z,10Z,13Z,16Z,19Z)) + Glycerol 3-phosphate => PGP(20:4(5Z,8Z,11Z,14Z)/22:6(4Z,7Z,10Z,13Z,16Z,19Z)) + Cytidine monophosphate; catalysed by CDP-diacylglycerol--glycerol-3-phosphate 3-phosphatidyltransferase, mitochondrial (Pgs1)

## Proteins
Glycerol-3-phosphate dehydrogenase [NAD(+)], cytoplasmic (Gpd1, P13707); Glycerol-3-phosphate dehydrogenase [NAD(+)], cytoplasmic (Gpd1, Q5DTS5); 1-Acyl-sn-glycerol-3-phosphate acyltransferase epsilon (Agpat5, Q9D1E8); 1-acyl-sn-glycerol-3-phosphate acyltransferase epsilon (Agpat5, Q8CGN6); Phosphatidate cytidylyltransferase 2 (Cds2, Q99L43); Phosphatidate cytidylyltransferase 2 (Cds2, Q6NSU1); CDP-diacylglycerol--glycerol-3-phosphate 3-phosphatidyltransferase, mitochondrial (Pgs1, Q8BHF7); CDP-diacylglycerol--glycerol-3-phosphate 3-phosphatidyltransferase, mitochondrial (Pgs1, Q8R4R7); Phosphatidylglycerophosphatase and protein-tyrosine phosphatase 1 (Ptpmt1, Q66GT5); Phosphatidylglycerophosphatase and protein-tyrosine phosphatase 1 (Ptpmt1, Q9D622); Glycerol-3-phosphate acyltransferase; Cardiolipin synthase

## Genes in the diagram
Gpam, Crls1

## Metabolites
Arachidonyl-CoA; CDP-DG(18:2(9Z,12Z)/20:5(5Z,8Z,11Z,14Z,17Z)); CDP-DG(20:4(5Z,8Z,11Z,14Z)/22:6(4Z,7Z,10Z,13Z,16Z,19Z)); Coenzyme A; Cytidine monophosphate; Cytidine triphosphate; Dihydroxyacetone phosphate; Docosahexaenoyl-CoA; Glycerol 3-phosphate; Hydrogen Ion; LysoPA(20:4(5Z,8Z,11Z,14Z)/0:0); NAD; NADH; PA(20:4(5Z,8Z,11Z,14Z)/22:6(4Z,7Z,10Z,13Z,16Z,19Z)); PG(16:0/16:0); PGP(20:4(5Z,8Z,11Z,14Z)/22:6(4Z,7Z,10Z,13Z,16Z,19Z)); Phosphate; Pyrophosphate; Water

## References
PMID 3027100, PMID 3755721, PMID 3015943, PMID 1721057, PMID 16682971, PMID 16141072